One subsystem of Path2Models BMID000000141720, a genome-scale metabolic model of Pseudoalteromonas atlantica (strain T6c / ATCC BAA-1087): 3 reactions and 2 genes.
The model assigns no subsystems; reactions are grouped by the KEGG pathway of their KEGG reaction, so a group may be only a fragment of its pathway. Arrows are two-way because the pipeline did not curate directions.

- H2O + 2-hydroxylamino-4,6-dinitrotoluene + 2 NAD(+) <=> 2 H(+) + 2 NADH(2-) + 2,4,6-trinitrotoluene in the intracellular. R08042 (EC 1.-.-.-), encoded by Patl_1017 or Patl_1425.
- 2 H(+) + 2 NADH(2-) + 2,4,6-trinitrotoluene <=> 4-hydroxylamino-2,6-dinitrotoluene + H2O + 2 NAD(+) in the intracellular. R08017 (EC 1.-.-.-), encoded by Patl_1017 or Patl_1425.
- 2 H(+) + 2,4,6-trinitrotoluene + 2 NADPH <=> 4-hydroxylamino-2,6-dinitrotoluene + H2O + 2 NADP(+) in the intracellular. R08014 (EC 1.-.-.-, 1.7.1.-), encoded by Patl_1017 or Patl_1425.

Genes: Patl_1017, Patl_1425

Subsystem: Nitrotoluene degradation